Amino sugar and nucleotide sugar metabolism in an organism or community that the file does not name
Subsystem of HOT1A3_Majority_gapfill_model_SEED_model (wosnat/HOT1A3-model), a genome-scale metabolic model of an organism or community that the file does not name. It holds 4 reactions.
The model file names no subsystems; reactions are grouped by the subsystem or pathway that their identifiers have in BiGG, VMH, KEGG or MetaCyc, so a group may be only a fragment of its pathway.

- Phosphoenolpyruvate + UDP-N-acetylglucosamine -> UDP-N-acetylglucosamine enolpyruvate + Phosphate in the cytosol_0. Phosphoenolpyruvate UDP N acetyl D glucosamine 1 carboxyvinyl transferase (EC 2.5.1.7), encoded by unknown gene.
- NADPH + UDP-N-acetylglucosamine enolpyruvate + H+ -> NADP + UDP-MurNAc in the cytosol_0. UDP-N-acetylmuramate:NADP+ oxidoreductase (EC 1.1.1.158, 1.3.1.98), encoded by unknown gene.
- N-Acetyl-D-glucosamine 6-phosphate -> N-Acetyl-D-glucosamine1-phosphate in the cytosol_0. N-Acetyl-D-glucosamine 1-phosphate 1,6-phosphomutase (EC 5.4.2.3), encoded by unknown gene.
- Acetyl-CoA + D-Glucosamine1-phosphate -> H+ + CoA + N-Acetyl-D-glucosamine1-phosphate in the cytosol_0. Acetyl-CoA:D-glucosamine-1-phosphate N-acetyltransferase (EC 2.3.1.157), encoded by unknown gene.